One subsystem of m9-EX_glc_e7.44-imipenem_60minContext_Model (extrevaro/e-merlin), a genome-scale metabolic model of Pseudomonas putida KT2440: 4 reactions and 4 genes.
The model file names no subsystems; reactions are grouped by the subsystem or pathway that their identifiers have in BiGG, VMH, KEGG or MetaCyc, so a group may be only a fragment of its pathway.

reaction | equation | compartment | EC | gene rule | PMID
Methionyl-tRNA synthetase | ATP C10H12N5O13P3 + L-Methionine + TRNA(Met) => AMP C10H12N5O7P + L-Methionyl-tRNA (Met) + Diphosphate | cytosol | 6.1.1.10 | PP_1097 | -
Threonyl-tRNA synthetase | ATP C10H12N5O13P3 + TRNA(Thr) + L-Threonine => AMP C10H12N5O7P + Diphosphate + L-Threonyl-tRNA(Thr) | cytosol | 6.1.1.3 | PP_2465 | -
Tyrosyl-tRNA synthetase | ATP C10H12N5O13P3 + TRNA(Tyr) + L-Tyrosine => AMP C10H12N5O7P + Diphosphate + L-Tyrosyl-tRNA(Tyr) | cytosol | 6.1.1.1 | PP_0436 | -
Alanyl-tRNA synthetase | L-Alanine + ATP C10H12N5O13P3 + TRNA(Ala) => L-Alanyl-tRNA(Ala) + AMP C10H12N5O7P + Diphosphate | cytosol | 6.1.1.7 | PP_4474 | -

Subsystem: tRNA charging